Path2Models BMID000000140323: Butanoate metabolism
Organism: Mycoplasma pulmonis (strain UAB CTIP)
2 reactions and 5 genes.
The model assigns no subsystems; reactions are grouped by the KEGG pathway of their KEGG reaction, so a group may be only a fragment of its pathway. Arrows are two-way because the pipeline did not curate directions.

- CoA + pyruvate ⇌ acetyl-CoA(4-) + formate in the intracellular. Acetyl-CoA:formate C-acetyltransferase (EC 1.97.1.4, 2.3.1.54), encoded by MYPU_0210 or MYPU_7610 or MYPU_7620 or MYPU_7630 or MYPU_7640.
- H(+) + CO(2) + reduced ferredoxin + acetyl-CoA(4-) ⇌ CoA + oxidized ferredoxin + pyruvate in the intracellular. pyruvate:ferredoxin 2-oxidoreductase (CoA-acetylating) (EC 1.2.7.-, 1.2.7.1), encoded by MYPU_0210 or MYPU_7610 or MYPU_7620 or MYPU_7630 or MYPU_7640.

Genes: MYPU_0210, MYPU_7610, MYPU_7620, MYPU_7630, MYPU_7640